A KEGG organism pathway
Organism: Agaricus bisporus var. bisporus H97 (Eukaryotes > Fungi > Basidiomycetes > Agaricomycetes)
The steps and any description are KEGG's general ones. This genome's genes are matched to them by orthology.

Genes
* AGABI2DRAFT_192033 (AGABI2DRAFT192033): hypothetical protein [K03115]
* AGABI2DRAFT_189988 (AGABI2DRAFT189988): hypothetical protein [K03097; EC 2.7.11.1]
* AGABI2DRAFT_148114 (AGABI2DRAFT148114): hypothetical protein [K03097; EC 2.7.11.1]
* AGABI2DRAFT_188191 (AGABI2DRAFT188191): hypothetical protein [K14544]
* AGABI2DRAFT_188666 (AGABI2DRAFT188666): hypothetical protein [K14545]
* AGABI2DRAFT_189818 (AGABI2DRAFT189818): hypothetical protein [K14546]
* AGABI2DRAFT_198370 (AGABI2DRAFT198370): hypothetical protein [K14548]
* AGABI2DRAFT_177913 (AGABI2DRAFT177913): hypothetical protein [K14549]
* AGABI2DRAFT_187941 (AGABI2DRAFT187941): hypothetical protein [K14550]
* AGABI2DRAFT_196864 (AGABI2DRAFT196864): hypothetical protein [K14552]
* AGABI2DRAFT_198478 (AGABI2DRAFT198478): hypothetical protein [K14553]
* AGABI2DRAFT_182993 (AGABI2DRAFT182993): hypothetical protein [K14554]
* AGABI2DRAFT_182119 (AGABI2DRAFT182119): hypothetical protein [K14555]
* AGABI2DRAFT_202593 (AGABI2DRAFT202593): hypothetical protein [K14556]
* AGABI2DRAFT_185273 (AGABI2DRAFT185273): hypothetical protein [K14557]
* AGABI2DRAFT_186957 (AGABI2DRAFT186957): hypothetical protein [K14558]
* AGABI2DRAFT_197388 (AGABI2DRAFT197388): hypothetical protein [K14559]
* AGABI2DRAFT_191641 (AGABI2DRAFT191641): hypothetical protein [K14560]
* AGABI2DRAFT_67378 (AGABI2DRAFT67378): hypothetical protein [K14561]
* AGABI2DRAFT_151091 (AGABI2DRAFT151091): hypothetical protein [K14563; EC 2.1.1.-]
* AGABI2DRAFT_179517 (AGABI2DRAFT179517): hypothetical protein [K14564]
* AGABI2DRAFT_191593 (AGABI2DRAFT191593): hypothetical protein [K14565]
* AGABI2DRAFT_182425 (AGABI2DRAFT182425): hypothetical protein [K11131; EC 5.4.99.-]
* AGABI2DRAFT_191871 (AGABI2DRAFT191871): hypothetical protein [K11129]
* AGABI2DRAFT_71325 (AGABI2DRAFT71325): hypothetical protein [K11128]
* AGABI2DRAFT_132661 (AGABI2DRAFT132661): hypothetical protein [K11130]
* AGABI2DRAFT_192777 (AGABI2DRAFT192777): hypothetical protein [K14566]
* AGABI2DRAFT_181881 (AGABI2DRAFT181881): hypothetical protein [K14567]
* AGABI2DRAFT_195736 (AGABI2DRAFT195736): hypothetical protein [K03685; EC 3.1.26.3]
* AGABI2DRAFT_67862 (AGABI2DRAFT67862): hypothetical protein [K14568; EC 2.1.1.260]
* AGABI2DRAFT_223611 (AGABI2DRAFT223611): hypothetical protein [K14569]
* AGABI2DRAFT_224663 (AGABI2DRAFT224663): hypothetical protein [K14521; EC 2.3.1.-]
* AGABI2DRAFT_199075 (AGABI2DRAFT199075): hypothetical protein [K11108]
* AGABI2DRAFT_207298 (AGABI2DRAFT207298): hypothetical protein [K01164; EC 3.1.26.5]
* AGABI2DRAFT_113852 (AGABI2DRAFT113852): hypothetical protein [K14522; EC 3.1.26.5]
* AGABI2DRAFT_200755 (AGABI2DRAFT200755): hypothetical protein [K03538; EC 3.1.26.5]
* AGABI2DRAFT_200739 (AGABI2DRAFT200739): hypothetical protein [K03537; EC 3.1.26.5]
* AGABI2DRAFT_224888 (AGABI2DRAFT224888): hypothetical protein [K03539; EC 3.1.26.5]
* AGABI2DRAFT_205938 (AGABI2DRAFT205938): hypothetical protein [K14530; EC 3.1.26.5]
* AGABI2DRAFT_188224 (AGABI2DRAFT188224): hypothetical protein [K14570; EC 3.1.-.-]
* AGABI2DRAFT_177880 (AGABI2DRAFT177880): hypothetical protein [K14570; EC 3.1.-.-]
* AGABI2DRAFT_79294 (AGABI2DRAFT79294): hypothetical protein [K14570; EC 3.1.-.-]
* AGABI2DRAFT_136285 (AGABI2DRAFT136285): hypothetical protein [K13288; EC 3.1.-.-]
* AGABI2DRAFT_184268 (AGABI2DRAFT184268): hypothetical protein [K12618; EC 3.1.13.-]
* AGABI2DRAFT_75410 (AGABI2DRAFT75410): hypothetical protein [K06943]
* AGABI2DRAFT_147333 (AGABI2DRAFT147333): hypothetical protein [K14537]
* AGABI2DRAFT_184868 (AGABI2DRAFT184868): hypothetical protein [K14538]
* AGABI2DRAFT_188406 (AGABI2DRAFT188406): hypothetical protein [K14538]
* AGABI2DRAFT_186927 (AGABI2DRAFT186927): hypothetical protein [K14571]
* AGABI2DRAFT_186491 (AGABI2DRAFT186491): hypothetical protein [K14572]
* AGABI2DRAFT_188163 (AGABI2DRAFT188163): hypothetical protein [K14573]
* AGABI2DRAFT_188646 (AGABI2DRAFT188646): hypothetical protein [K11883]
* AGABI2DRAFT_62578 (AGABI2DRAFT62578): hypothetical protein [K14758; EC 2.7.11.1]
* AGABI2DRAFT_196011 (AGABI2DRAFT196011): hypothetical protein [K14758; EC 2.7.11.1]
* AGABI2DRAFT_190352 (AGABI2DRAFT190352): hypothetical protein [K07936]
* AGABI2DRAFT_190804 (AGABI2DRAFT190804): hypothetical protein [K14290]
* AGABI2DRAFT_208350 (AGABI2DRAFT208350): hypothetical protein [K07562]
* AGABI2DRAFT_191117 (AGABI2DRAFT191117): hypothetical protein [K14284]
* AGABI2DRAFT_147534 (AGABI2DRAFT147534): hypothetical protein [K14285]
* AGABI2DRAFT_191267 (AGABI2DRAFT191267): hypothetical protein [K03264]
* AGABI2DRAFT_224084 (AGABI2DRAFT224084): hypothetical protein [K14536; EC 3.6.5.-]
* AGABI2DRAFT_182004 (AGABI2DRAFT182004): hypothetical protein [K14539; EC 3.6.1.-]
* AGABI2DRAFT_189093 (AGABI2DRAFT189093): hypothetical protein [K14575]
* AGABI2DRAFT_189728 (AGABI2DRAFT189728): hypothetical protein [K18532; EC 2.7.4.3]
* AGABI2DRAFT_186466 (AGABI2DRAFT186466): hypothetical protein [K07178; EC 2.7.11.1]
* AGABI2DRAFT_182374 (AGABI2DRAFT182374): hypothetical protein [K07179; EC 2.7.11.1]

The pathway described above: Ribosome biogenesis in eukaryotes - Agaricus bisporus var. bisporus H97
KEGG pathway abv03008
Class: Genetic Information Processing > Translation
